One subsystem of AGORA2 Streptococcus dysgalactiae subsp equisimilis GGS 124, a genome-scale metabolic model of Streptococcus dysgalactiae subsp equisimilis GGS 124, version 2.01: 7 reactions and 9 genes.

1. Erythrose 4-phosphate dehydrogenase, EC 1.2.1.72
   D-Erythrose 4-phosphate + Water + Nicotinamide adenine dinucleotide ⇌ 4-Phospho-D-erythronate + 2 proton + Nicotinamide adenine dinucleotide - reduced  (cytosol)
   Genes: 486410.3.1905.peg

2. Pyridoxine biosynthesis glutamine amidotransferase, EC 2.4.2.-
   Glyceraldehyde 3-phosphate + L-glutamine + D-ribulose 5-phosphate(2-) → L-glutamate + 3 Water + proton + hydrogenphosphate + Pyridoxal 5-phosphate  (cytosol)

3. O-Phospho-4-hydroxy-L-threonine:2-oxoglutarate aminotransferase, EC 2.6.1.52
   L-glutamate + 2-Oxo-3-hydroxy-4-phosphobutanoate ⇌ 2-Oxoglutarate + O-Phospho-4-hydroxy-L-threonine  (cytosol)
   Genes: 486410.3.411.peg

4. 4-Hydroxy-L-threonine synthase, EC 4.2.3.1
   Water + O-Phospho-4-hydroxy-L-threonine → 4-Hydroxy-L-threonine + hydrogenphosphate  (cytosol)
   Genes: SDEG_RS00325 or WP_012766423.1

5. Pyridoxamine Kinase, EC 2.7.1.35
   ATP + Pyridoxamine → ADP + proton + Pyridoxamine 5-phosphate  (cytosol)
   Genes: SDEG_RS05035 or (SDEG_RS04260 or WP_003058169.1)

6. Pyridoxal Kinase, EC 2.7.1.35
   ATP + Pyridoxal → ADP + proton + Pyridoxal 5-phosphate  (cytosol)
   Genes: 486410.3.1000_11.peg or 486410.3.277_12.peg

7. Pyridoxine Kinase, EC 2.7.1.35
   ATP + Pyridoxine → ADP + proton + Pyridoxine 5-phosphate  (cytosol)
   Genes: SDEG_RS05035 or (WP_003058169.1 or SDEG_RS04260)

Genes: SDEG_RS00325, WP_012766423.1, 486410.3.1905.peg, 486410.3.411.peg, SDEG_RS05035, SDEG_RS04260, WP_003058169.1, 486410.3.1000_11.peg, 486410.3.277_12.peg

Subsystem: Vitamin B6 metabolism